One subsystem of AGORA2 Escherichia coli KTE51, a genome-scale metabolic model of Escherichia coli KTE51, version 2.01: 11 reactions and 10 genes.

1. 1-Phosphatidyl-1D-Myo-Inositol-3, 4-Bisphosphate 4-Phosphohydrolase, EC 3.1.3.66
   H2O + 1-phosphatidyl-1D-myo-inositol 3,4-bisphosphate(5-) => 1-phosphatidyl-1D-myo-inositol 3-phosphate(3-) + phosphate  (cytosol)
   Genes: A1SA_RS15115

2. Inositol-1, 4, 5-Trisphosphate 3-Kinase
   ATP + 1D-myo-inositol 1,4,5-trisphosphate(6-) => ADP + H+ + 1D-myo-inositol 1,3,4,5-tetrakisphosphate(8-)  (cytosol)
   Genes: WP_000570539.1 or A1SA_RS09220

3. Inositol-1, 3, 4, 5-Trisphosphate 5-Phosphatase
   H2O + 1D-myo-inositol 1,3,4,5-tetrakisphosphate(8-) => 1D-myo-inositol 1,3,4-trisphosphate(6-) + phosphate  (cytosol)
   Genes: WP_000589409.1

4. Inositol-1, 4, 5-Trisphosphate 5-Phosphatase
   H2O + 1D-myo-inositol 1,4,5-trisphosphate(6-) => (1R,2R,3R,4R,5R,6S)-2,3,5,6-tetrahydroxy-4-(phosphonatooxy)cyclohexyl phosphate + phosphate  (cytosol)
   Genes: WP_000589409.1

5. Myo-Inositol 1-Phosphatase, EC 3.1.3.25
   H2O + 1D-myo-inositol 1-phosphate(2-) => myo-inositol + phosphate  (cytosol)
   Genes: A1SA_RS00285

6. Inositol-3, 4-Bisphosphate 4-Phosphatase, EC 3.1.3.66
   H2O + 1D-myo-Inositol 3,4-bisphosphate => 1D-myo-inositol 3-phosphate(2-) + phosphate  (cytosol)
   Genes: A1SA_RS15115

7. Myo-Inositol 3-Phosphatase, EC 3.1.3.25
   H2O + 1D-myo-inositol 3-phosphate(2-) => myo-inositol + phosphate  (cytosol)
   Genes: A1SA_RS00285

8. Myo-Inositol 4-Phosphatase, EC 3.1.3.25
   H2O + 1D-myo-inositol 4-phosphate(2-) => myo-inositol + phosphate  (cytosol)
   Genes: A1SA_RS00285

9. myo-Inositol-hexakisphosphate 6-phosphohydrolase
   H2O + myo-inositol hexakisphosphate(12-) <=> myo-inositol 1,3,4,5,6-pentakisphosphate(10-) + phosphate  (cytosol)
   Genes: WP_001132955.1 or A1SA_RS14225

10. Phosphatidylinositol-3,4,5-trisphosphate 3-phosphohydrolase
   H2O + 1-phosphatidyl-1D-myo-inositol 3,4,5-trisphosphate(7-) <=> phosphatidylinositol 4,5-bisphosphate + phosphate  (cytosol)
   Genes: WP_000491522.1

11. ATP:1-phosphatidyl-1D-myo-inositol-4-phosphate 5-phosphotransferase
   ATP + 1-phosphatidyl-1D-myo-inositol 4-phosphate(3-) <=> ADP + H+ + phosphatidylinositol 4,5-bisphosphate  (cytosol)
   Genes: WP_000818618.1 or WP_000193393.1

Subsystem: Inositol phosphate metabolism